Exchange/demand reaction in Bifidobacterium breve NCFB 2258
Subsystem of AGORA2 Bifidobacterium breve NCFB 2258, a genome-scale metabolic model of Bifidobacterium breve NCFB 2258, version 2.01. It holds 159 reactions and 106 genes.

1. Demand for ATP, Cytosolic
   ATP + H2O -> ADP + H+ + phosphate  (cytosol)
   MetaNetX MNXR892

2. DNA replication
   -> DNA replication  (cytosol)
   Genes: B2258_RS05690 and B2258_RS00775 and unknown genes and B2258_RS05515 and B2258_RS06000 and unknown gene and B2258_RS00010 and B2258_RS05995 and B2258_RS00005 and B2258_RS00025 and (B2258_RS07245 or B2258_RS01150 or B2258_RS01700) and B2258_RS02485 and B2258_RS06380 and (B2258_RS00620 or B2258_RS05205) and B2258_RS00030 and B2258_RS06105 and B2258_RS05730 and B2258_RS06875 and B2258_RS04270 and B2258_RS03185 and B2258_RS00765

3. Protein biosynthesis
   -> Protein biosynthesis  (cytosol)
   Genes: B2258_RS08505 and B2258_RS04345 and B2258_RS03345 and B2258_RS03240 and B2258_RS06635 and B2258_RS09290 and B2258_RS08230 and B2258_RS01885 and B2258_RS08790 and B2258_RS02810 and B2258_RS01290 and B2258_RS08225 and B2258_RS08245 and B2258_RS00205 and B2258_RS08290 and B2258_RS08945 and B2258_RS08235 and unknown genes and B2258_RS05390 and B2258_RS08295 and B2258_RS06885 and B2258_RS08275 and B2258_RS08220 and B2258_RS01155 and B2258_RS08280 and (B2258_RS07325 or B2258_RS02670) and B2258_RS08845 and B2258_RS08260 and B2258_RS08310 and B2258_RS08255 and B2258_RS04510 and B2258_RS08270 and B2258_RS08300 and B2258_RS08305 and B2258_RS08670 and B2258_RS08180 and B2258_RS09725 and unknown gene and B2258_RS01735 and B2258_RS06035 and unknown genes and B2258_RS08240 and B2258_RS08285 and B2258_RS08350 and B2258_RS08215 and B2258_RS08345 and B2258_RS07425 and B2258_RS06030 and B2258_RS04290 and B2258_RS03245 and B2258_RS04910 and B2258_RS01145 and B2258_RS05530 and B2258_RS08055 and B2258_RS06640 and B2258_RS01675 and B2258_RS08170 and B2258_RS02815 and B2258_RS08500 and B2258_RS07970 and B2258_RS08210 and B2258_RS00855 and B2258_RS08250 and B2258_RS08265 and B2258_RS08840 and B2258_RS01755 and B2258_RS01285 and B2258_RS01160 and B2258_RS01800 and B2258_RS08440 and B2258_RS06980 and (B2258_RS02665 or B2258_RS08190) and B2258_RS01280 and B2258_RS01365 and B2258_RS08185

4. RNA transcription
   -> RNA transcription  (cytosol)
   Genes: unknown gene and B2258_RS09670 and B2258_RS02235 and B2258_RS08135 and B2258_RS02250 and B2258_RS05735 and B2258_RS08175 and B2258_RS09720 and B2258_RS08655 and unknown gene and B2258_RS01795 and B2258_RS02255 and unknown gene

Boundary reactions, cytosol, leaves the system: 4-Hydroxy-benzyl alcohol; 5-deoxyribose; 5-Methylthio-D-ribose; glycolaldehyde.

Boundary reactions, cytosol, both ways: 4,5-dihydroxy-2,3-pentanedione; Produced biomass; Peptidoglycan polymer (n-1 subunits); 5,6-Dimethylbenzimidazole.

Boundary reactions, extracellular space, both ways: (S)-propane-1,2-diol; meso-2,6-Diaminoheptanedioate; 4-Aminobenzoate; 5-Methyltetrahydrofolate; chenodeoxycholate; lithocholate; taurolithocholate; Glycodeoxycholic Acid; Acetate; Acetaldehyde; N-acetyl-D-glucosamine; Adenine; Adenosylcobalamin; L-alanine; L-alanyl-L-aspartate; L-alanyl-L-glutamine; L-alanyl-L-glutamate; L-alanylglycine; L-alanyl-L-histidine; L-alanyl-L-leucine; L-alanyl-L-threonine; Amylopectin, 900 repeat units; amylose (n=300 repeat units, alpha-1,4-glc); L-arabinose; Arbutin; L-arginine; L-aspartate; Biotin; calcium(2+); Cob(I)alamin; Cadmium; Cellotetrose; L-cysteinylglycine; Cholate; Chloride; Carbon dioxide; Co2+; Cu2+; L-cysteine; deoxycholic acid; Dextrin; glycochenodeoxycholate; 2-deoxy-D-ribose; Ethanol; Fe2+; Fe3+; Folate; Formate; D-Fructose; L-fucose; Fumarate; D-Galactose; Galactan (ECMDB21653); D-Galactosamine; galactitol; D-Glucosamine; glycocholate; D-glucose; L-glutamate; Glycine; Glycyl-L-asparagine; Glycyl-L-aspartate; Glycerol; Glycerol 3-phosphate; Gly-Cys; Glycyl-L-glutamine; Glycyl-L-glutamate; Glycylleucine; Glycyl-L-methionine; Glycylphenylalanine; Glycylproline; Glycyl-L-tyrosine; proton; Water; Hg2+; L-histidine; Hypoxanthine; L-isoleucine; Isomaltose, Brachiose; potassium; Kestose (2 fru, 1 glc inulin-type fructo-oligosaccharide); Kestopentaose (4 fru, 1 glc inulin-type fructo-oligosaccharide); Kestotetraose (3 fru, 1 glc inulin-type fructo-oligosaccharide); L-lactate; Lactose; L-leucine; linoleate; L-lysine; Maltose; Maltohexaose; maltotriose; D-Mannose; mannotriose (beta-1,4); Melibiose; D-Methionine; L-methionine; L-methionyl-L-alanine; L-methionine-R-sulfoxide; L-Methionine Sulfoxide; magnesium; Mn2+; D-Mannitol; Menaquinone 7; Sodium; Nicotinate; Ammonium; O2; Orotate; Lead; L-phenylalanine; Protoheme; hydrogenphosphate; (R)-Pantothenate; Diphosphate; L-proline; Pyridoxamine; Pyridoxal; Pyridoxine; Raffinose; D-ribose; Riboflavin; Salicin; D-glucitol; L-serine; sulfate; Spermidine; starch, structure 1 (1,6-{7[1,4-Glc], 4[1,4-Glc]}); starch, structure 2 (1,6-{2[1,4-Glc], [1,4-Glc]}); Stachyose; Succinate; Sucrose; Taurine; taurocholate; taurochenodeoxycholate; Taurodeoxycholic acid; 5,6,7,8-Tetrahydrofolate; Thiamin; L-threonine; Trehalose; L-tryptophan; L-tyrosine; Urea; L-valine; Xanthine; aldehydo-D-xylose; Xylooligosaccharide, xylotetraose; Zinc.

Genes: B2258_RS05690, B2258_RS00775, B2258_RS05515, B2258_RS06000, B2258_RS00010, B2258_RS05995, B2258_RS00005, B2258_RS00025, B2258_RS07245, B2258_RS01150, B2258_RS01700, B2258_RS02485, B2258_RS06380, B2258_RS00620, B2258_RS05205, B2258_RS00030, B2258_RS06105, B2258_RS05730, B2258_RS06875, B2258_RS04270, B2258_RS03185, B2258_RS00765, B2258_RS08505, B2258_RS04345, B2258_RS03345, B2258_RS03240, B2258_RS06635, B2258_RS09290, B2258_RS08230, B2258_RS01885, B2258_RS08790, B2258_RS02810, B2258_RS01290, B2258_RS08225, B2258_RS08245, B2258_RS00205, B2258_RS08290, B2258_RS08945, B2258_RS08235, B2258_RS05390, B2258_RS08295, B2258_RS06885, B2258_RS08275, B2258_RS08220, B2258_RS01155, B2258_RS08280, B2258_RS07325, B2258_RS02670, B2258_RS08845, B2258_RS08260, B2258_RS08310, B2258_RS08255, B2258_RS04510, B2258_RS08270, B2258_RS08300, B2258_RS08305, B2258_RS08670, B2258_RS08180, B2258_RS09725, B2258_RS01735, B2258_RS06035, B2258_RS08240, B2258_RS08285, B2258_RS08350, B2258_RS08215, B2258_RS08345, B2258_RS07425, B2258_RS06030, B2258_RS04290, B2258_RS03245, B2258_RS04910, B2258_RS01145, B2258_RS05530, B2258_RS08055, B2258_RS06640, B2258_RS01675, B2258_RS08170, B2258_RS02815, B2258_RS08500, B2258_RS07970, B2258_RS08210, B2258_RS00855, B2258_RS08250, B2258_RS08265, B2258_RS08840, B2258_RS01755, B2258_RS01285, B2258_RS01160, B2258_RS01800, B2258_RS08440, B2258_RS06980, B2258_RS02665, B2258_RS08190, B2258_RS01280, B2258_RS01365, B2258_RS08185, B2258_RS09670, B2258_RS02235, B2258_RS08135, B2258_RS02250, B2258_RS05735, B2258_RS08175, B2258_RS09720, B2258_RS08655, B2258_RS01795, B2258_RS02255